Lactobacillus composti DSM 18527 = JCM 14202 (Tjmoutinho/Lactobacillus): Porphyrin and chlorophyll metabolism
Organism: Agrilactobacillus composti DSM 18527 = JCM 14202
16 reactions and 7 genes.
The model file names no subsystems; reactions are grouped by the subsystem or pathway that their identifiers have in BiGG, VMH, KEGG or MetaCyc, so a group may be only a fragment of its pathway.

1. porphobilinogen:(4-[2-carboxyethyl]-3-[carboxymethyl]pyrrol-2-yl)methyltransferase (hydrolysing), EC 2.5.1.61, 4.3.1.8
   H2O + 4 Porphobilinogen => 4 NH3 + Hydroxymethylbilane  (cytosol)
   Genes: 1423734_._3_._peg_._840

2. Coproporphyrinogen:oxygen oxidoreductase(decarboxylating), EC 1.3.3.3
   O2 + 2 H+ + CoproporphyrinogenIII <=> 2 H2O + 2 CO2 + ProtoporphyrinogenIX  (cytosol)
   Genes: 1423734_._3_._peg_._2279

3. cobyrinate:L-glutamine amido-ligase (ADP-forming), EC 6.3.5.11
   2 H2O + 2 ATP + 2 L-Glutamine + Cobyrinate <=> 2 ADP + 2 Phosphate + 2 L-Glutamate + 2 H+ + Cob(II)yrinate diamide  (cytosol)
   Genes: 1423734_._3_._peg_._2374

4. L-Glutamate:tRNA(Glu) ligase (AMP-forming), EC 6.1.1.17, 6.1.1.24
   ATP + L-Glutamate + tRNA-Glu => PPi + AMP + H+ + L-Glutamyl-tRNA-Glu  (cytosol)
   Genes: 1423734_._3_._peg_._408

5. protoheme ferro-lyase (protoporphyrin-forming), EC 4.99.1.1
   Protoporphyrin + Fe2+ <=> Heme + 2 H+  (cytosol)
   Genes: 1423734_._3_._peg_._1051

6. Nicotinate-nucleotide:dimethylbenzimidazole phospho-D-ribosyltransferase, EC 2.4.2.21
   Nicotinate ribonucleotide + Dimethylbenzimidazole => H+ + Niacin + alpha-Ribazole 5'-phosphate  (cytosol)

7. alpha-ribazole 5-phosphate phosphatase, EC 3.1.3.73
   H2O + alpha-Ribazole 5'-phosphate => Phosphate + alpha-Ribazole  (cytosol)
   Genes: 1423734_._3_._peg_._707

8. Adenosylcobalamin 5'-phosphate synthase, EC 2.7.8.26
   alpha-Ribazole + Adenosylcobinamide-GDP => H+ + GMP + Calomide  (cytosol)

9. ATP:cobinamide Cobeta-adenosyltransferase, EC 2.5.1.17
   ATP + H+ + Cobinamide => Triphosphate + Adenosyl cobinamide  (cytosol)

10. Adenosyl cobinamide kinase, EC 2.7.1.156
   ATP + Adenosyl cobinamide <=> ADP + H+ + Adenosyl cobinamide phosphate  (cytosol)
   Genes: 1423734_._3_._peg_._360

11. rxn04413, EC 2.7.1.156
   GTP + Adenosyl cobinamide <=> GDP + H+ + Adenosyl cobinamide phosphate  (cytosol)
   Genes: 1423734_._3_._peg_._360

12. Adenosyl cobinamide phosphate guanyltransferase, EC 2.7.7.62
   GTP + Adenosyl cobinamide phosphate => PPi + H+ + Adenosylcobinamide-GDP  (cytosol)

13. Uroporphyrinogen-III carboxy-lyase, EC 4.1.1.37
   4 CO2 + CoproporphyrinogenIII => 4 H+ + UroporphyrinogenIII  (cytosol)

14. Protoporphyrinogen-IX:oxygen oxidoreductase, EC 1.3.3.4
   6 H2O + 2 Protoporphyrin => 3 O2 + 2 ProtoporphyrinogenIX  (cytosol)

15. S-Adenosyl-L-methionine:uroporphyrin-III C-methyltransferase, EC 1.3.1.76
   NAD + Precorrin 2 => NADH + 2 H+ + Sirohydrochlorin  (cytosol)

16. S-Adenosyl-L-methionine:uroporphyrin-III C-methyltransferase, EC 4.99.1.4
   Sirohydrochlorin + Fe2+ => 2 H+ + Siroheme  (cytosol)

Genes: 1423734_._3_._peg_._840, 1423734_._3_._peg_._408, 1423734_._3_._peg_._360, 1423734_._3_._peg_._707, 1423734_._3_._peg_._2279, 1423734_._3_._peg_._2374, 1423734_._3_._peg_._1051